Cardiolipin Biosynthesis CL(a-13:0/i-13:0/a-25:0/18:2(9Z,11Z)) (SMP0045667, PW046573)

Organism: Homo sapiens
Category: Disease

Description:
Cardiolipin (CL) is an important component of the inner mitochondrial membrane where it constitutes about 20% of the total lipid composition. It is essential for the optimal function of numerous enzymes that are involved in mitochondrial energy metabolism. (Wikipedia) Cardiolipin biosynthesis occurs mainly in the mitochondria, but there also exists an alternative synthesis route for CDP-diacylglycerol that takes place in the endoplasmic reticulum. This second route may supplement this pathway. All membrane-localized enzymes are coloured dark green in the image. First, dihydroxyacetone phosphate (or glycerone phosphate) from glycolysis is used by the cytosolic enzyme glycerol-3-phosphate dehydrogenase [NAD(+)] to synthesize sn-glycerol 3-phosphate. Second, the mitochondrial outer membrane enzyme glycerol-3-phosphate acyltransferase esterifies an acyl-group to the sn-1 position of sn-glycerol 3-phosphate to form 1-acyl-sn-glycerol 3-phosphate (lysophosphatidic acid or LPA). Third, the enzyme 1-acyl-sn-glycerol-3-phosphate acyltransferase converts LPA into phosphatidic acid (PA or 1,2-diacyl-sn-glycerol 3-phosphate) by esterifying an acyl-group to the sn-2 position of the glycerol backbone. PA is then transferred to the inner mitochondrial membrane to continue cardiolipin synthesis. Fourth, magnesium-dependent phosphatidate cytidylyltransferase catalyzes the conversion of PA into CDP-diacylglycerol. Fifth, CDP-diacylglycerol--glycerol-3-phosphate 3-phosphatidyltransferase synthesizes phosphatidylglycerophosphate (PGP). Sixth, phosphatidylglycerophosphatase and protein-tyrosine phosphatase dephosphorylates PGP to form phosphatidylglycerol (PG). Last, cardiolipin synthase catalyzes the synthesis of cardiolipin by transferring a phosphatidyl group from a second CDP-diacylglycerol to PG. It requires a divalent metal cation cofactor. Newly synthesized cardiolipins undergo remodeling, a process carried out by the enzyme tafazzin. A mutated tafazzin gene disrupts this post-synthetic remodeling and causes Barth syndrome (BTHS), an X-linked human disease (PMID: 16973164). BTHS patients seem to lack acyl specificity and consequently, many potential cardiolipin species can exist (PMID: 16226238).

Reactions:
1. NADH + Dihydroxyacetone phosphate + Hydrogen Ion => NAD + Glycerol 3-phosphate; enzyme: Glycerol-3-phosphate dehydrogenase [NAD(+)], cytoplasmic (GPD1)
2. Anteisotridecanoyl-CoA + Glycerol 3-phosphate => Coenzyme A + LPA(a-13:0/0:0); enzyme: Glycerol-3-phosphate acyltransferase 1, mitochondrial (GPAM)
3. LPA(a-13:0/0:0) + Isotridecanoyl-CoA => Coenzyme A + PA(a-13:0/i-13:0); enzyme: 1-acyl-sn-glycerol-3-phosphate acyltransferase epsilon (AGPAT5)
4. Cytidine triphosphate + PA(a-13:0/i-13:0) => CDP-DG(a-13:0/i-13:0) + Pyrophosphate; enzyme: Phosphatidate cytidylyltransferase 2 (CDS2); EC 2.7.7.41
5. CDP-DG(a-13:0/i-13:0) + Glycerol 3-phosphate => Cytidine monophosphate + PGP(a-13:0/i-13:0); enzyme: CDP-diacylglycerol--glycerol-3-phosphate 3-phosphatidyltransferase, mitochondrial (PGS1); EC 2.7.8.5
6. PGP(a-13:0/i-13:0) + Water => PG(a-13:0/i-13:0) + Phosphate; enzyme: Phosphatidylglycerophosphatase and protein-tyrosine phosphatase 1 (PTPMT1)
7. CDP-DG(a-25:0/18:2(9Z,11Z)) + PG(a-13:0/i-13:0) => Cytidine monophosphate + CL(a-13:0/i-13:0/a-25:0/18:2(9Z,11Z)); enzyme: Cardiolipin synthase (CRLS1)

Linked pathways:
Glycolysis via Dihydroxyacetone phosphate

Proteins:
Phosphatidate cytidylyltransferase 2 (CDS2, O95674); Cardiolipin synthase (CRLS1, Q9UJA2); CDP-diacylglycerol--glycerol-3-phosphate 3-phosphatidyltransferase, mitochondrial (PGS1, Q32NB8); Glycerol-3-phosphate acyltransferase 1, mitochondrial (GPAM, Q9HCL2); Glycerol-3-phosphate dehydrogenase [NAD(+)], cytoplasmic (GPD1, P21695); Phosphatidylglycerophosphatase and protein-tyrosine phosphatase 1 (PTPMT1, Q8WUK0); 1-acyl-sn-glycerol-3-phosphate acyltransferase epsilon (AGPAT5, Q9NUQ2)

Metabolites:
Anteisotridecanoyl-CoA; CDP-DG(a-13:0/i-13:0); CDP-DG(a-25:0/18:2(9Z,11Z)); CL(a-13:0/i-13:0/a-25:0/18:2(9Z,11Z)); Coenzyme A; Cytidine monophosphate; Cytidine triphosphate; Dihydroxyacetone phosphate; Glycerol 3-phosphate; Hydrogen Ion; Isotridecanoyl-CoA; LPA(a-13:0/0:0); NAD; NADH; PA(a-13:0/i-13:0); PG(a-13:0/i-13:0); PGP(a-13:0/i-13:0); Phosphate; Pyrophosphate; Water

References:
PMID 16678169, PMID 21173190, PMID 22409430, PMID 18238778, PMID 16460752, PMID 24549054, PMID 7772607, PMID 14702039, PMID 17974005